One subsystem of Path2Models BMID000000140429, a genome-scale metabolic model of Streptococcus pneumoniae (strain Hungary19A-6): 1 reaction and 1 gene.
The model assigns no subsystems; reactions are grouped by the KEGG pathway of their KEGG reaction, so a group may be only a fragment of its pathway. Arrows are two-way because the pipeline did not curate directions.

1. Phosphonoacetate phosphonohydrolase, EC 3.11.1.2
   H2O + hydrogen phosphonatoacetate(2-) <=> H(+) + acetate + phosphate  (intracellular)
   Genes: SPH_1715
   KEGG R00318

Subsystem: Phosphonate and phosphinate metabolism